One subsystem of Dethiosulfovibrio_0 (cgj-tang/MAMBO_MCMC_run), a genome-scale metabolic model of Dethiosulfovibrio peptidovorans DSM 11002: 10 reactions and 9 genes.
The model file names no subsystems; reactions are grouped by the subsystem or pathway that their identifiers have in BiGG, VMH, KEGG or MetaCyc, so a group may be only a fragment of its pathway.

- NADP + 5-10-Methylenetetrahydrofolate <-> NADPH + 5-10-Methenyltetrahydrofolate in the cytosol_0. 5,10-methylenetetrahydrofolate:NADP+ oxidoreductase (EC 1.5.1.5), encoded by (fig|469381.5.peg.1759) and (fig|469381.5.peg.1759).
- H2O + 5-10-Methenyltetrahydrofolate <-> H+ + 10-Formyltetrahydrofolate in the cytosol_0. 5,10-Methenyltetrahydrofolate 5-hydrolase(decyclizing) (EC 3.5.4.9), encoded by ((fig|469381.5.peg.1960) or (fig|469381.5.peg.1968) or (fig|469381.5.peg.1959)) or ((fig|469381.5.peg.1759) and (fig|469381.5.peg.1759)).
- ATP + Formate + Tetrahydrofolate <-> ADP + Phosphate + 10-Formyltetrahydrofolate in the cytosol_0. Formate:tetrahydrofolate ligase (ADP-forming) (EC 6.3.4.3), encoded by (fig|469381.5.peg.1960) or (fig|469381.5.peg.1968) or (fig|469381.5.peg.1959).
- NH3 + 5-10-Methenyltetrahydrofolate -> 2 H+ + 5-Formiminotetrahydrofolate in the cytosol_0. 5-Formiminotetrahydrofolate ammonia-lyase (cyclizing) (EC 4.3.1.4), encoded by (fig|469381.5.peg.1961) or (fig|469381.5.peg.1521).
- 2 H+ + Tetrahydrofolate + N-Formyl-GAR <-> H2O + 5-10-Methenyltetrahydrofolate + GAR in the cytosol_0. rxn03005 (EC 2.1.2.2), encoded by fig|469381.5.peg.1700.
- H2O + 5-10-Methenyltetrahydrofolate <-> H+ + 5-Formyltetrahydrofolate in the cytosol_0. S Aminomethyldihydrolipoylprotein 6S tetrahydrofolate aminomethyltransferase ammonia forming (EC 2.1.2.10), encoded by fig|469381.5.peg.1700.
- L-Glutamate + 5-Formyltetrahydrofolate <-> H+ + Tetrahydrofolate + N-Formyl-L-glutamate in the cytosol_0. 5-Formyltetrahydrofolate:L-glutamate N-formiminotransferase (EC 2.1.2.5), encoded by fig|469381.5.peg.821.
- NADP + Tetrahydrofolate <-> NADPH + H+ + Dihydrofolate in the cytosol_0. 5,6,7,8-Tetrahydrofolate:NADP+ oxidoreductase (EC 1.5.1.3), encoded by fig|469381.5.peg.1919.
- NADP + Dihydrofolate <-> NADPH + H+ + Folate in the cytosol_0. Dihydrofolate:NADP+ oxidoreductase (EC 1.5.1.3), encoded by fig|469381.5.peg.1919.
- NADH + H+ + 5-10-Methylenetetrahydrofolate -> NAD + 5-Methyltetrahydrofolate in the cytosol_0. 5-methyltetrahydrofolate:NAD+ oxidoreductase (EC 1.5.1.20), encoded by unknown gene.

Genes: fig|469381.5.peg.1759, fig|469381.5.peg.821, fig|469381.5.peg.1960, fig|469381.5.peg.1968, fig|469381.5.peg.1959, fig|469381.5.peg.1961, fig|469381.5.peg.1521, fig|469381.5.peg.1700, fig|469381.5.peg.1919

Subsystem: One carbon pool by folate